Pathway: Carbon fixation in photosynthetic organisms - Campylobacter fetus subsp. testudinum pet-3
KEGG pathway cfp00710
Organism: Campylobacter fetus subsp. testudinum pet-3 (Prokaryotes > Bacteria > Campylobacterota > Campylobacter)
Projected from a reference pathway through KEGG orthologs, so not all of it need apply to this organism.
Class: Metabolism > Energy metabolism

## Reductive pentose phosphate cycle (Calvin cycle) (module M00165, partly present)
(1) CO2 + D-Ribulose 1,5-bisphosphate => 3-Phospho-D-glycerate. Reaction R00024. No gene is listed for this step.
(2) 3-Phospho-D-glycerate => 3-Phospho-D-glyceroyl phosphate. ATP + 3-Phospho-D-glycerate <=> ADP + 3-Phospho-D-glyceroyl phosphate (R01512, EC 2.7.2.3). Catalysed by phosphoglycerate kinase: pgk (CR44_07045).
(3) 3-Phospho-D-glyceroyl phosphate => D-Glyceraldehyde 3-phosphate. D-Glyceraldehyde 3-phosphate + Orthophosphate + NAD+ <=> 3-Phospho-D-glyceroyl phosphate + NADH + H+ (R01061, EC 1.2.1.12). Catalysed by glyceraldehyde 3-phosphate dehydrogenase (phosphorylating): CR44_07050.
(4) D-Glyceraldehyde 3-phosphate <=> Glycerone phosphate (R01015, EC 5.3.1.1). Catalysed by triosephosphate isomerase (TIM): CR44_07040.
(5) D-Glyceraldehyde 3-phosphate + Glycerone phosphate => D-Fructose 1,6-bisphosphate. D-Fructose 1,6-bisphosphate <=> Glycerone phosphate + D-Glyceraldehyde 3-phosphate (R01068, EC 4.1.2.13). Catalysed by fructose-bisphosphate aldolase, class II: CR44_02640.
(6) D-Fructose 1,6-bisphosphate => D-Fructose 6-phosphate. D-Fructose 1,6-bisphosphate + H2O <=> D-Fructose 6-phosphate + Orthophosphate (R00762, EC 3.1.3.11). Catalysed by fructose-1,6-bisphosphatase I: CR44_04000.
(7) D-Fructose 6-phosphate + D-Glyceraldehyde 3-phosphate <=> D-Erythrose 4-phosphate + D-Xylulose 5-phosphate (R01067, EC 2.2.1.1). Catalysed by transketolase: CR44_00360, CR44_07845, CR44_07850.
(8) D-Erythrose 4-phosphate + Glycerone phosphate => Sedoheptulose 1,7-bisphosphate. Sedoheptulose 1,7-bisphosphate <=> Glycerone phosphate + D-Erythrose 4-phosphate (R01829, EC 4.1.2.13). Catalysed by fructose-bisphosphate aldolase, class II: CR44_02640.
(9) From the product of step 7: D-Erythrose 4-phosphate + D-Fructose 6-phosphate => Sedoheptulose 7-phosphate + D-Glyceraldehyde 3-phosphate. Sedoheptulose 7-phosphate + D-Glyceraldehyde 3-phosphate <=> D-Erythrose 4-phosphate + D-Fructose 6-phosphate (R08575, EC 2.2.1.2). Catalysed by transaldolase: CR44_01725.
(10) From the product of step 8: Sedoheptulose 1,7-bisphosphate => Sedoheptulose 7-phosphate. Reaction R01845. No gene is listed for this step.
(11) Sedoheptulose 7-phosphate + D-Glyceraldehyde 3-phosphate <=> D-Ribose 5-phosphate + D-Xylulose 5-phosphate (R01641, EC 2.2.1.1). Catalysed by transketolase: CR44_00360, CR44_07845, CR44_07850.
(12) D-Ribose 5-phosphate <=> D-Ribulose 5-phosphate (R01056, EC 5.3.1.6). Catalysed by ribose 5-phosphate isomerase B: CR44_05840.
(13) From the product of step 11: D-Xylulose 5-phosphate => D-Ribulose 5-phosphate. D-Ribulose 5-phosphate <=> D-Xylulose 5-phosphate (R01529, EC 5.1.3.1). Catalysed by ribulose-phosphate 3-epimerase: CR44_04380.
(14) D-Ribulose 5-phosphate => D-Ribulose 1,5-bisphosphate. Reaction R01523. No gene is listed for this step.

## Further reactions
- Oxaloacetate => (S)-Malate. (S)-Malate + NAD+ <=> Oxaloacetate + NADH + H+ (R00342, EC 1.1.1.37). Catalysed by malate dehydrogenase: CR44_04600.
- Oxaloacetate => Phosphoenolpyruvate. ATP + Oxaloacetate <=> ADP + Phosphoenolpyruvate + CO2 (R00341, EC 4.1.1.49). Catalysed by phosphoenolpyruvate carboxykinase (ATP): CR44_06410.
- (S)-Malate <=> Pyruvate + CO2. (S)-Malate + NADP+ <=> Pyruvate + CO2 + NADPH + H+ (R00216, EC 1.1.1.40). Catalysed by malate dehydrogenase (oxaloacetate-decarboxylating)(NADP+): CR44_07695.
